One subsystem of AGORA2 Escherichia coli BCE011 MS 01, a genome-scale metabolic model of Escherichia coli BCE011 MS 01, version 2.01: 1153 reactions (part 2 of 6).

- L-alanyl-L-aspartate [extracellular space] <-> L-alanyl-L-aspartate [periplasm]. L-alanyl-L-aspartate diffusion extracellular to periplasm, no gene assigned.
- L-alanyl-L-aspartate [periplasm] + ATP [cytosol] + Water [cytosol] -> ADP [cytosol] + L-alanyl-L-aspartate [cytosol] + proton [cytosol] + hydrogenphosphate [cytosol]. L-alanyl-L-aspartate transport via ABC system, periplasmatic, no gene assigned.
- L-alanyl-L-glutamine [extracellular space] <-> L-alanyl-L-glutamine [periplasm]. L-alanyl-L-glutamine diffusion extracellular to periplasm, no gene assigned.
- L-alanyl-L-glutamine [periplasm] + ATP [cytosol] + Water [cytosol] -> ADP [cytosol] + L-alanyl-L-glutamine [cytosol] + proton [cytosol] + hydrogenphosphate [cytosol]. L-alanyl-L-glutamine transport via ABC system, periplasmatic, no gene assigned.
- L-alanyl-L-glutamate [extracellular space] <-> L-alanyl-L-glutamate [periplasm]. L-alanyl-L-glutamate diffusion extracellular to periplasm, no gene assigned.
- L-alanyl-L-glutamate [periplasm] + ATP [cytosol] + Water [cytosol] -> ADP [cytosol] + L-alanyl-L-glutamate [cytosol] + proton [cytosol] + hydrogenphosphate [cytosol]. L-alanyl-L-glutamate transport via ABC system, periplasmatic, no gene assigned.
- L-alanylglycine [extracellular space] <-> L-alanylglycine [periplasm]. L-alanylglycine diffusion extracellular to periplasm, no gene assigned.
- L-alanylglycine [periplasm] + ATP [cytosol] + Water [cytosol] -> ADP [cytosol] + L-alanylglycine [cytosol] + proton [cytosol] + hydrogenphosphate [cytosol]. L-alanylglycine transport via ABC system, periplasmatic, no gene assigned.
- L-alanyl-L-histidine [extracellular space] <-> L-alanyl-L-histidine [periplasm]. L-alanyl-L-histidine diffusion extracellular to periplasm, no gene assigned.
- L-alanyl-L-histidine [periplasm] + ATP [cytosol] + Water [cytosol] -> ADP [cytosol] + L-alanyl-L-histidine [cytosol] + proton [cytosol] + hydrogenphosphate [cytosol]. L-alanyl-L-histidine transport via ABC system, periplasmatic, no gene assigned.
- L-alanyl-L-leucine [extracellular space] <-> L-alanyl-L-leucine [periplasm]. L-alanyl-L-leucine diffusion extracellular to periplasm, no gene assigned.
- L-alanyl-L-leucine [periplasm] + ATP [cytosol] + Water [cytosol] -> ADP [cytosol] + L-alanyl-L-leucine [cytosol] + proton [cytosol] + hydrogenphosphate [cytosol]. L-alanyl-L-leucine transport via ABC system, periplasmatic, no gene assigned.
- L-alanyl-L-threonine [extracellular space] <-> L-alanyl-L-threonine [periplasm]. L-alanyl-L-threonine diffusion extracellular to periplasm, no gene assigned.
- L-alanyl-L-threonine [periplasm] + ATP [cytosol] + Water [cytosol] -> ADP [cytosol] + L-alanyl-L-threonine [cytosol] + proton [cytosol] + hydrogenphosphate [cytosol]. L-alanyl-L-threonine transport via ABC system, periplasmatic, no gene assigned.
- D-alanine [extracellular space] <-> D-alanine [periplasm]. D-alanine diffusion extracellular to periplasm, no gene assigned.
- D-alanine [periplasm] + proton [periplasm] <-> D-alanine [cytosol] + proton [cytosol]. D-Alanine Transport via Proton Symport, periplasmatic, no gene assigned.
- L-alanine [extracellular space] <-> L-alanine [periplasm]. L-alanine diffusion extracellular to periplasm, no gene assigned.
- L-alanine [periplasm] <-> L-alanine [cytosol]. Transport of Alanine via Pat4, periplasmatic, no gene assigned.
- L-alanine [periplasm] + proton [periplasm] -> L-alanine [cytosol] + proton [cytosol]. L-alanine transport in via proton symport, periplasmatic, no gene assigned.
- Allantoin [extracellular space] <-> Allantoin [periplasm]. Allantoin diffusion extracellular to periplasm, no gene assigned.
- Allantoin [periplasm] + proton [periplasm] <-> Allantoin [cytosol] + proton [cytosol]. Allatoin transport in via proton symport, periplasmatic, no gene assigned.
- 4-Hydroxyalprazolam Glucuronide [extracellular space] <-> 4-Hydroxyalprazolam Glucuronide [periplasm]. 4-Hydroxyalprazolam Glucuronide diffusion extracellular to periplasm, no gene assigned.
- 4-Hydroxyalprazolam Glucuronide [periplasm] + proton [periplasm] -> 4-Hydroxyalprazolam Glucuronide [cytosol] + proton [cytosol]. Glucuronate transport in via proton symport 4-Hydroxyalprazolam Glucuronide, periplasmatic, no gene assigned.
- 4-Hydroxyalprazolam [cytosol] -> 4-Hydroxyalprazolam [periplasm]. beta-glucuronidase reaction product export 4-Hydroxyalprazolam, periplasmatic, no gene assigned.
- 4-Hydroxyalprazolam [extracellular space] <-> 4-Hydroxyalprazolam [periplasm]. 4-Hydroxyalprazolam diffusion extracellular to periplasm, no gene assigned.
- Alpha-Hydroxyalprazolam Glucuronide [extracellular space] <-> Alpha-Hydroxyalprazolam Glucuronide [periplasm]. Alpha-Hydroxyalprazolam Glucuronide diffusion extracellular to periplasm, no gene assigned.
- Alpha-Hydroxyalprazolam Glucuronide [periplasm] + proton [periplasm] -> Alpha-Hydroxyalprazolam Glucuronide [cytosol] + proton [cytosol]. Glucuronate transport in via proton symport Alpha-Hydroxyalprazolam Glucuronide, periplasmatic, no gene assigned.
- Alpha-Hydroxyalprazolam [cytosol] -> Alpha-Hydroxyalprazolam [periplasm]. beta-glucuronidase reaction product export Alpha-Hydroxyalprazolam, periplasmatic, no gene assigned.
- Alpha-Hydroxyalprazolam [extracellular space] <-> Alpha-Hydroxyalprazolam [periplasm]. Alpha-Hydroxyalprazolam diffusion extracellular to periplasm, no gene assigned.
- Desmethylalfentanil Glucuronide (AM14 Glucuronide) [extracellular space] <-> Desmethylalfentanil Glucuronide (AM14 Glucuronide) [periplasm]. Desmethylalfentanil Glucuronide (AM14 Glucuronide) diffusion extracellular to periplasm, no gene assigned.
- Desmethylalfentanil Glucuronide (AM14 Glucuronide) [periplasm] + proton [periplasm] -> Desmethylalfentanil Glucuronide (AM14 Glucuronide) [cytosol] + proton [cytosol]. Glucuronate transport in via proton symport Desmethylalfentanil Glucuronide (AM14 Glucuronide), periplasmatic, no gene assigned.
- Desmethylalfentanil (AM14) [cytosol] -> Desmethylalfentanil (AM14) [periplasm]. beta-glucuronidase reaction product export Desmethylalfentanil (AM14), periplasmatic, no gene assigned.
- Desmethylalfentanil (AM14) [extracellular space] <-> Desmethylalfentanil (AM14) [periplasm]. Desmethylalfentanil (AM14) diffusion extracellular to periplasm, no gene assigned.
- AM1c (cyclosporine) [cytosol] -> AM1c (cyclosporine) [periplasm]. beta-glucuronidase reaction product export AM1c (cyclosporine), periplasmatic, no gene assigned.
- AM1c (cyclosporine) [extracellular space] <-> AM1c (cyclosporine) [periplasm]. AM1c (cyclosporine) diffusion extracellular to periplasm, no gene assigned.
- AM1c-glucuronide (cyclosporine) [extracellular space] <-> AM1c-glucuronide (cyclosporine) [periplasm]. AM1c-glucuronide (cyclosporine) diffusion extracellular to periplasm, no gene assigned.
- AM1c-glucuronide (cyclosporine) [periplasm] + proton [periplasm] -> AM1c-glucuronide (cyclosporine) [cytosol] + proton [cytosol]. Glucuronate transport in via proton symport AM1c-glucuronide (cyclosporine), periplasmatic, no gene assigned.
- N-(4-Hydroxyphenyl)Propanamide Glucuronide (AM5 Glucuronide) [extracellular space] <-> N-(4-Hydroxyphenyl)Propanamide Glucuronide (AM5 Glucuronide) [periplasm]. N-(4-Hydroxyphenyl)Propanamide Glucuronide (AM5 Glucuronide) diffusion extracellular to periplasm, no gene assigned.
- N-(4-Hydroxyphenyl)Propanamide Glucuronide (AM5 Glucuronide) [periplasm] + proton [periplasm] -> N-(4-Hydroxyphenyl)Propanamide Glucuronide (AM5 Glucuronide) [cytosol] + proton [cytosol]. Glucuronate transport in via proton symport N-(4-Hydroxyphenyl)Propanamide Glucuronide (AM5 Glucuronide), periplasmatic, no gene assigned.
- N-(4-Hydroxyphenyl)Propanamide (AM5) [cytosol] -> N-(4-Hydroxyphenyl)Propanamide (AM5) [periplasm]. beta-glucuronidase reaction product export N-(4-Hydroxyphenyl)Propanamide (AM5), periplasmatic, no gene assigned.
- N-(4-Hydroxyphenyl)Propanamide (AM5) [extracellular space] <-> N-(4-Hydroxyphenyl)Propanamide (AM5) [periplasm]. N-(4-Hydroxyphenyl)Propanamide (AM5) diffusion extracellular to periplasm, no gene assigned.
- Desmethylnoralfentanil Glucuronide (AM6 Glucuronide) [extracellular space] <-> Desmethylnoralfentanil Glucuronide (AM6 Glucuronide) [periplasm]. Desmethylnoralfentanil Glucuronide (AM6 Glucuronide) diffusion extracellular to periplasm, no gene assigned.
- Desmethylnoralfentanil Glucuronide (AM6 Glucuronide) [periplasm] + proton [periplasm] -> Desmethylnoralfentanil Glucuronide (AM6 Glucuronide) [cytosol] + proton [cytosol]. Glucuronate transport in via proton symport Desmethylnoralfentanil Glucuronide (AM6 Glucuronide), periplasmatic, no gene assigned.
- Desmethylnoralfentanil (AM6) [cytosol] -> Desmethylnoralfentanil (AM6) [periplasm]. beta-glucuronidase reaction product export Desmethylnoralfentanil (AM6), periplasmatic, no gene assigned.
- Desmethylnoralfentanil (AM6) [extracellular space] <-> Desmethylnoralfentanil (AM6) [periplasm]. Desmethylnoralfentanil (AM6) diffusion extracellular to periplasm, no gene assigned.
- Carboxylamiodarone Glucuronide (M19) [extracellular space] <-> Carboxylamiodarone Glucuronide (M19) [periplasm]. Carboxylamiodarone Glucuronide (M19) diffusion extracellular to periplasm, no gene assigned.
- Carboxylamiodarone Glucuronide (M19) [periplasm] + proton [periplasm] -> Carboxylamiodarone Glucuronide (M19) [cytosol] + proton [cytosol]. Glucuronate transport in via proton symport Carboxylamiodarone Glucuronide (M19), periplasmatic, no gene assigned.
- Carboxylamiodarone (M12) [cytosol] -> Carboxylamiodarone (M12) [periplasm]. beta-glucuronidase reaction product export Carboxylamiodarone (M12), periplasmatic, no gene assigned.
- Carboxylamiodarone (M12) [extracellular space] <-> Carboxylamiodarone (M12) [periplasm]. Carboxylamiodarone (M12) diffusion extracellular to periplasm, no gene assigned.
- Amiodarone Glucuronide (M16) [extracellular space] <-> Amiodarone Glucuronide (M16) [periplasm]. Amiodarone Glucuronide (M16) diffusion extracellular to periplasm, no gene assigned.
- Amiodarone Glucuronide (M16) [periplasm] + proton [periplasm] -> Amiodarone Glucuronide (M16) [cytosol] + proton [cytosol]. Glucuronate transport in via proton symport Amiodarone Glucuronide (M16), periplasmatic, no gene assigned.
- Amiodarone [cytosol] -> Amiodarone [periplasm]. beta-glucuronidase reaction product export Amiodarone, periplasmatic, no gene assigned.
- Amiodarone [extracellular space] <-> Amiodarone [periplasm]. Amiodarone diffusion extracellular to periplasm, no gene assigned.
- Amantadine M6 Glucuronide [extracellular space] <-> Amantadine M6 Glucuronide [periplasm]. Amantadine M6 Glucuronide diffusion extracellular to periplasm, no gene assigned.
- Amantadine M6 Glucuronide [periplasm] + proton [periplasm] -> Amantadine M6 Glucuronide [cytosol] + proton [cytosol]. Glucuronate transport in via proton symport Amantadine M6 Glucuronide, periplasmatic, no gene assigned.
- Oxidation Product Of M3 M6 [cytosol] -> Oxidation Product Of M3 M6 [periplasm]. beta-glucuronidase reaction product export Oxidation Product Of M3 M6, periplasmatic, no gene assigned.
- Oxidation Product Of M3 M6 [extracellular space] <-> Oxidation Product Of M3 M6 [periplasm]. Oxidation Product Of M3 M6 diffusion extracellular to periplasm, no gene assigned.
- 4-Aminobenzoylglycine Glucuronide [extracellular space] <-> 4-Aminobenzoylglycine Glucuronide [periplasm]. 4-Aminobenzoylglycine Glucuronide diffusion extracellular to periplasm, no gene assigned.
- 4-Aminobenzoylglycine Glucuronide [periplasm] + proton [periplasm] -> 4-Aminobenzoylglycine Glucuronide [cytosol] + proton [cytosol]. Glucuronate transport in via proton symport 4-Aminobenzoylglycine Glucuronide, periplasmatic, no gene assigned.
- 4-Aminobenzoylglycine [cytosol] -> 4-Aminobenzoylglycine [periplasm]. beta-glucuronidase reaction product export 4-Aminobenzoylglycine, periplasmatic, no gene assigned.
- 4-Aminobenzoylglycine [extracellular space] <-> 4-Aminobenzoylglycine [periplasm]. 4-Aminobenzoylglycine diffusion extracellular to periplasm, no gene assigned.
- 7-Amino Nitrozepam [extracellular space] <-> 7-Amino Nitrozepam [periplasm]. 7-Amino Nitrozepam diffusion extracellular to periplasm, no gene assigned.
- L-arabinose [extracellular space] <-> L-arabinose [periplasm]. L-arabinose diffusion extracellular to periplasm, no gene assigned.
- L-arabinose [periplasm] + ATP [cytosol] + Water [cytosol] -> ADP [cytosol] + L-arabinose [cytosol] + proton [cytosol] + hydrogenphosphate [cytosol]. L-arabinose transport via ABC system, periplasmatic (EC 3.6.3.17), no gene assigned.
- Arbutin [extracellular space] <-> Arbutin [periplasm]. Arbutin diffusion extracellular to periplasm, no gene assigned.
- Arbutin [periplasm] + Phosphoenolpyruvate [cytosol] -> Arbutin 6-phosphate [cytosol] + Pyruvate [cytosol]. arbutin transport via PEP:Pyr PTS, periplasmatic, no gene assigned.
- L-arginine [extracellular space] <-> L-arginine [periplasm]. L-arginine diffusion extracellular to periplasm, no gene assigned.
- L-arginine [periplasm] + Ornithine [cytosol] <-> L-arginine [cytosol] + Ornithine [periplasm]. Y+Lat2 Utilized Transport, periplasmatic, no gene assigned.
- ATP [cytosol] + Water [cytosol] + Ornithine [periplasm] -> ADP [cytosol] + proton [cytosol] + Ornithine [cytosol] + hydrogenphosphate [cytosol]. ornithine transport via ABC system, periplasmatic (EC 3.6.3.21), no gene assigned.
- Ornithine [cytosol] + Putrescine [periplasm] <-> Ornithine [periplasm] + Putrescine [cytosol]. putrescine/ornithine antiporter, periplasmatic, no gene assigned.
- Ornithine [extracellular space] <-> Ornithine [periplasm]. Ornithine diffusion extracellular to periplasm, no gene assigned.
- Putrescine [cytosol] -> Putrescine [periplasm]. putrescine excretion (cytosol to extracellular), periplasmatic, no gene assigned.
- ATP [cytosol] + Water [cytosol] + Putrescine [periplasm] -> ADP [cytosol] + proton [cytosol] + hydrogenphosphate [cytosol] + Putrescine [cytosol]. Putrescine-ABC transport, periplasmatic (EC 3.6.3.31), no gene assigned.
- proton [periplasm] + Putrescine [periplasm] -> proton [cytosol] + Putrescine [cytosol]. putrescine transport in via proton symport, periplasmatic, no gene assigned.
- Putrescine [extracellular space] <-> Putrescine [periplasm]. Putrescine diffusion extracellular to periplasm, no gene assigned.
- L-asparagine [extracellular space] <-> L-asparagine [periplasm]. L-asparagine diffusion extracellular to periplasm, no gene assigned.
- L-asparagine [periplasm] + proton [periplasm] <-> L-asparagine [cytosol] + proton [cytosol]. L-asparagine reversible transport via proton symport, periplasmatic, no gene assigned.
- arsenite [extracellular space] <-> arsenite [periplasm]. arsenite diffusion extracellular to periplasm, no gene assigned.
- arsenite [periplasm] <-> arsenite [cytosol]. arsenite transport via diffusion, periplasmatic, no gene assigned.
- arsenate [extracellular space] <-> arsenate [periplasm]. arsenate diffusion extracellular to periplasm, no gene assigned.
- arsenate [periplasm] <-> arsenate [cytosol]. Arsenate transport via permease, periplasmatic, no gene assigned.
- L-aspartate [extracellular space] <-> L-aspartate [periplasm]. L-aspartate diffusion extracellular to periplasm, no gene assigned.
- L-aspartate [periplasm] + ATP [cytosol] + Water [cytosol] -> ADP [cytosol] + L-aspartate [cytosol] + proton [cytosol] + hydrogenphosphate [cytosol]. L-aspartate transport via ABC system, periplasmatic (EC 3.6.3.21), no gene assigned.
- L-aspartate [periplasm] + 2 proton [periplasm] -> L-aspartate [cytosol] + 2 proton [cytosol]. Aspartate transport via proton symport (2 H) irreversible, periplasmatic, no gene assigned.
- L-aspartate [periplasm] + 3 proton [periplasm] -> L-aspartate [cytosol] + 3 proton [cytosol]. L-asparate transport via proton symport (3 H), periplasmatic, no gene assigned.
- atorvastatin-acid [cytosol] -> atorvastatin-acid [periplasm]. beta-glucuronidase reaction product export atorvastatin-acid, periplasmatic, no gene assigned.
- atorvastatin-acid [extracellular space] <-> atorvastatin-acid [periplasm]. atorvastatin-acid diffusion extracellular to periplasm, no gene assigned.
- atorvastatin-acyl-glucuronide / G2 [extracellular space] <-> atorvastatin-acyl-glucuronide / G2 [periplasm]. atorvastatin-acyl-glucuronide / G2 diffusion extracellular to periplasm, no gene assigned.
- atorvastatin-acyl-glucuronide / G2 [periplasm] + proton [periplasm] -> atorvastatin-acyl-glucuronide / G2 [cytosol] + proton [cytosol]. Glucuronate transport in via proton symport atorvastatin-acyl-glucuronide / G2, periplasmatic, no gene assigned.
- atorvastatin-ether-glucuronide -G1 [extracellular space] <-> atorvastatin-ether-glucuronide -G1 [periplasm]. atorvastatin-ether-glucuronide -G1 diffusion extracellular to periplasm, no gene assigned.
- atorvastatin-ether-glucuronide -G1 [periplasm] + proton [periplasm] -> atorvastatin-ether-glucuronide -G1 [cytosol] + proton [cytosol]. Glucuronate transport in via proton symport atorvastatin-ether-glucuronide -G1, periplasmatic, no gene assigned.
- atorvastatin-lactone-ether-glucuronide / G3 [extracellular space] <-> atorvastatin-lactone-ether-glucuronide / G3 [periplasm]. atorvastatin-lactone-ether-glucuronide / G3 diffusion extracellular to periplasm, no gene assigned.
- atorvastatin-lactone-ether-glucuronide / G3 [periplasm] + proton [periplasm] -> atorvastatin-lactone-ether-glucuronide / G3 [cytosol] + proton [cytosol]. Glucuronate transport in via proton symport atorvastatin-lactone-ether-glucuronide / G3, periplasmatic, no gene assigned.
- atorvastatin-lactone [cytosol] -> atorvastatin-lactone [periplasm]. beta-glucuronidase reaction product export atorvastatin-lactone, periplasmatic, no gene assigned.
- atorvastatin-lactone [extracellular space] <-> atorvastatin-lactone [periplasm]. atorvastatin-lactone diffusion extracellular to periplasm, no gene assigned.
- Bis-(P-Hydroxy-Phenyl)-Pyridyl-2-Methane Glucuronide [extracellular space] <-> Bis-(P-Hydroxy-Phenyl)-Pyridyl-2-Methane Glucuronide [periplasm]. Bis-(P-Hydroxy-Phenyl)-Pyridyl-2-Methane Glucuronide diffusion extracellular to periplasm, no gene assigned.
- Bis-(P-Hydroxy-Phenyl)-Pyridyl-2-Methane Glucuronide [periplasm] + proton [periplasm] -> Bis-(P-Hydroxy-Phenyl)-Pyridyl-2-Methane Glucuronide [cytosol] + proton [cytosol]. Glucuronate transport in via proton symport Bis-(P-Hydroxy-Phenyl)-Pyridyl-2-Methane Glucuronide, periplasmatic, no gene assigned.
- (Bis-(P-Hydroxyphenyl)-Pyridyl-2-Methane [cytosol] -> (Bis-(P-Hydroxyphenyl)-Pyridyl-2-Methane [periplasm]. beta-glucuronidase reaction product export (Bis-(P-Hydroxyphenyl)-Pyridyl-2-Methane, periplasmatic, no gene assigned.
- (Bis-(P-Hydroxyphenyl)-Pyridyl-2-Methane [extracellular space] <-> (Bis-(P-Hydroxyphenyl)-Pyridyl-2-Methane [periplasm]. (Bis-(P-Hydroxyphenyl)-Pyridyl-2-Methane diffusion extracellular to periplasm, no gene assigned.
- BILR 355 [cytosol] -> BILR 355 [periplasm]. beta-glucuronidase reaction product export BILR 355, periplasmatic, no gene assigned.
- BILR 355 [extracellular space] <-> BILR 355 [periplasm]. BILR 355 diffusion extracellular to periplasm, no gene assigned.
- BILR M10 [extracellular space] <-> BILR M10 [periplasm]. BILR M10 diffusion extracellular to periplasm, no gene assigned.
- BILR M10 [periplasm] + proton [periplasm] -> BILR M10 [cytosol] + proton [cytosol]. Glucuronate transport in via proton symport BILR M10, periplasmatic, no gene assigned.
- BILR M12 [extracellular space] <-> BILR M12 [periplasm]. BILR M12 diffusion extracellular to periplasm, no gene assigned.
- BILR M12 [periplasm] + proton [periplasm] -> BILR M12 [cytosol] + proton [cytosol]. Glucuronate transport in via proton symport BILR M12, periplasmatic, no gene assigned.
- BILR M14 [cytosol] -> BILR M14 [periplasm]. beta-glucuronidase reaction product export BILR M14, periplasmatic, no gene assigned.
- BILR M14 [extracellular space] <-> BILR M14 [periplasm]. BILR M14 diffusion extracellular to periplasm, no gene assigned.
- BILR M15 [extracellular space] <-> BILR M15 [periplasm]. BILR M15 diffusion extracellular to periplasm, no gene assigned.
- BILR M15 [periplasm] + proton [periplasm] -> BILR M15 [cytosol] + proton [cytosol]. Glucuronate transport in via proton symport BILR M15, periplasmatic, no gene assigned.
- BILR M16 [extracellular space] <-> BILR M16 [periplasm]. BILR M16 diffusion extracellular to periplasm, no gene assigned.
- BILR M16 [periplasm] + proton [periplasm] -> BILR M16 [cytosol] + proton [cytosol]. Glucuronate transport in via proton symport BILR M16, periplasmatic, no gene assigned.
- BILR M7 [cytosol] -> BILR M7 [periplasm]. beta-glucuronidase reaction product export BILR M7, periplasmatic, no gene assigned.
- BILR M7 [extracellular space] <-> BILR M7 [periplasm]. BILR M7 diffusion extracellular to periplasm, no gene assigned.
- Bosentan Glucuronide [extracellular space] <-> Bosentan Glucuronide [periplasm]. Bosentan Glucuronide diffusion extracellular to periplasm, no gene assigned.
- Bosentan Glucuronide [periplasm] + proton [periplasm] -> Bosentan Glucuronide [cytosol] + proton [cytosol]. Glucuronate transport in via proton symport Bosentan Glucuronide, periplasmatic, no gene assigned.
- Bosentan [cytosol] -> Bosentan [periplasm]. beta-glucuronidase reaction product export Bosentan, periplasmatic, no gene assigned.
- Bosentan [extracellular space] <-> Bosentan [periplasm]. Bosentan diffusion extracellular to periplasm, no gene assigned.
- Biotin [extracellular space] <-> Biotin [periplasm]. Biotin diffusion extracellular to periplasm, no gene assigned.
- Biotin [periplasm] <-> Biotin [cytosol]. Biotin uptake via permease (reversible), periplasmatic, no gene assigned.
- butanesulfonate [extracellular space] <-> butanesulfonate [periplasm]. butanesulfonate diffusion extracellular to periplasm, no gene assigned.
- ATP [cytosol] + butanesulfonate [periplasm] + Water [cytosol] -> ADP [cytosol] + butanesulfonate [cytosol] + proton [cytosol] + hydrogenphosphate [cytosol]. butanesulfonate transport via ABC system, periplasmatic, no gene assigned.
- Butyrate [extracellular space] <-> Butyrate [periplasm]. butyrate diffusion extracellular to periplasm, no gene assigned.
- Butyrate [periplasm] + proton [periplasm] <-> Butyrate [cytosol] + proton [cytosol]. Butyrate Transport via Proton Symport, Reversible, periplasmatic, no gene assigned.
- Benzamide [periplasm] + proton [periplasm] <-> Benzamide [cytosol] + proton [cytosol]. Benzamide transport via proton symport, periplasm, no gene assigned.
- Benzoic Acid Glucuronide [extracellular space] <-> Benzoic Acid Glucuronide [periplasm]. Benzoic Acid Glucuronide diffusion extracellular to periplasm, no gene assigned.
- Benzoic Acid Glucuronide [periplasm] + proton [periplasm] -> Benzoic Acid Glucuronide [cytosol] + proton [cytosol]. Glucuronate transport in via proton symport Benzoic Acid Glucuronide, periplasmatic, no gene assigned.
- benzoate [cytosol] -> benzoate [periplasm]. beta-glucuronidase reaction product export Benzoate, periplasmatic, no gene assigned.
- benzoate [extracellular space] <-> benzoate [periplasm]. benzoate diffusion extracellular to periplasm, no gene assigned.
- chenodeoxycholate [extracellular space] <-> chenodeoxycholate [periplasm]. chenodeoxycholate diffusion extracellular to periplasm, no gene assigned.
- chenodeoxycholate [periplasm] + proton [periplasm] <-> chenodeoxycholate [cytosol] + proton [cytosol]. Bile acid transport, chenodeoxycholate, periplasmatic, no gene assigned.
- calcium(2+) [extracellular space] <-> calcium(2+) [periplasm]. calcium(2+) diffusion extracellular to periplasm (EC 3.6.3.8), no gene assigned.
- calcium(2+) [periplasm] + proton [cytosol] -> calcium(2+) [cytosol] + proton [periplasm]. Calcium transport via proton antiport, irreversible, periplasmatic, no gene assigned.
- S-carboxy ibuprofen glucuronide [extracellular space] <-> S-carboxy ibuprofen glucuronide [periplasm]. S-carboxy ibuprofen glucuronide diffusion extracellular to periplasm, no gene assigned.
- S-carboxy ibuprofen glucuronide [periplasm] + proton [periplasm] -> S-carboxy ibuprofen glucuronide [cytosol] + proton [cytosol]. Glucuronate transport in via proton symport (in),S-carboxy ibuprofen glucuronide, periplasmatic, no gene assigned.
- S-carboxy ibuprofen [cytosol] -> S-carboxy ibuprofen [periplasm]. beta-glucuronidase reaction product export,S-carboxy ibuprofen, periplasmatic, no gene assigned.
- S-carboxy ibuprofen [extracellular space] <-> S-carboxy ibuprofen [periplasm]. S-carboxy ibuprofen diffusion extracellular to periplasm, no gene assigned.
- Cob(I)alamin [extracellular space] <-> Cob(I)alamin [periplasm]. Cob(I)alamin diffusion extracellular to periplasm, no gene assigned.
- ATP [cytosol] + Cob(I)alamin [periplasm] + Water [cytosol] -> ADP [cytosol] + Cob(I)alamin [cytosol] + proton [cytosol] + hydrogenphosphate [cytosol]. Cob(1)alamin transport via ABC system, periplasmatic (EC 3.6.3.33), no gene assigned.
- Cob(I)alamin [cytosol] -> Cob(I)alamin [periplasm]. Cobalamin secretion, periplasmatic, no gene assigned.
- Cob(II)alamin [extracellular space] <-> Cob(II)alamin [periplasm]. Cob(II)alamin diffusion extracellular to periplasm, no gene assigned.
- ATP [cytosol] + Cob(II)alamin [periplasm] + Water [cytosol] -> ADP [cytosol] + Cob(II)alamin [cytosol] + proton [cytosol] + hydrogenphosphate [cytosol]. Cob(II)alamin transport via ABC system, periplasmatic, no gene assigned.
- Carbamazepine Glucuronide [extracellular space] <-> Carbamazepine Glucuronide [periplasm]. Carbamazepine Glucuronide diffusion extracellular to periplasm, no gene assigned.
- Carbamazepine Glucuronide [periplasm] + proton [periplasm] -> Carbamazepine Glucuronide [cytosol] + proton [cytosol]. Glucuronate transport in via proton symport Carbamazepine Glucuronide, periplasmatic, no gene assigned.
- Carbamazepine [cytosol] -> Carbamazepine [periplasm]. beta-glucuronidase reaction product export Carbamazepine, periplasmatic, no gene assigned.
- Carbamazepine [extracellular space] <-> Carbamazepine [periplasm]. Carbamazepine diffusion extracellular to periplasm, no gene assigned.
- ATP [cytosol] + Cadmium [cytosol] + Water [cytosol] -> ADP [cytosol] + Cadmium [periplasm] + proton [cytosol] + hydrogenphosphate [cytosol]. cadmium transport out via ABC system, periplasmatic, no gene assigned.
- Cadmium [extracellular space] <-> Cadmium [periplasm]. Cadmium diffusion extracellular to periplasm, no gene assigned.
- CD6168 Glucuronide [extracellular space] <-> CD6168 Glucuronide [periplasm]. CD6168 Glucuronide diffusion extracellular to periplasm, no gene assigned.
- CD6168 Glucuronide [periplasm] + proton [periplasm] -> CD6168 Glucuronide [cytosol] + proton [cytosol]. Glucuronate transport in via proton symport CD6168 Glucuronide, periplasmatic, no gene assigned.
- CD6168 [cytosol] -> CD6168 [periplasm]. beta-glucuronidase reaction product export CD6168, periplasmatic, no gene assigned.
- CD6168 [extracellular space] <-> CD6168 [periplasm]. CD6168 diffusion extracellular to periplasm, no gene assigned.
- L-cysteinylglycine [extracellular space] <-> L-cysteinylglycine [periplasm]. L-cysteinylglycine diffusion extracellular to periplasm, no gene assigned.
- ATP [cytosol] + L-cysteinylglycine [periplasm] + Water [cytosol] -> ADP [cytosol] + L-cysteinylglycine [cytosol] + proton [cytosol] + hydrogenphosphate [cytosol]. L-cysteinylglycine transport via ABC system, periplasmatic, no gene assigned.
- Chloramphenicol 3-Glucuronide [extracellular space] <-> Chloramphenicol 3-Glucuronide [periplasm]. Chloramphenicol 3-Glucuronide diffusion extracellular to periplasm, no gene assigned.
- Chloramphenicol 3-Glucuronide [periplasm] + proton [periplasm] -> Chloramphenicol 3-Glucuronide [cytosol] + proton [cytosol]. Glucuronate transport in via proton symport Chloramphenicol 3-Glucuronide, periplasmatic, no gene assigned.
- Chloramphenicol [cytosol] -> Chloramphenicol [periplasm]. beta-glucuronidase reaction product export Chloramphenicol, periplasmatic, no gene assigned.
- Chloramphenicol [extracellular space] <-> Chloramphenicol [periplasm]. Chloramphenicol diffusion extracellular to periplasm, no gene assigned.
- Cholate [extracellular space] <-> Cholate [periplasm]. Cholate diffusion extracellular to periplasm, no gene assigned.
- Cholate [periplasm] + proton [periplasm] <-> Cholate [cytosol] + proton [cytosol]. Bile acid transport, cholate, periplasmatic, no gene assigned.
- Choline [extracellular space] <-> Choline [periplasm]. Choline diffusion extracellular to periplasm, no gene assigned.
- Choline [periplasm] + proton [periplasm] <-> Choline [cytosol] + proton [cytosol]. choline transport via proton symport, reversible, periplasmatic, no gene assigned.
- Citrate [extracellular space] <-> Citrate [periplasm]. Citrate diffusion extracellular to periplasm, no gene assigned.
- Citrate [periplasm] + Succinate [cytosol] <-> Citrate [cytosol] + Succinate [periplasm]. Citrate transport via succinate antiport, periplasmatic, no gene assigned.
- 2 proton [periplasm] + Succinate [periplasm] -> 2 proton [cytosol] + Succinate [cytosol]. succinate transport via proton symport (2 H), periplasmatic, no gene assigned.
- Succinate [cytosol] <-> Succinate [periplasm]. Succinate transport via diffusion, periplasmatic, no gene assigned.
- 3 proton [periplasm] + Succinate [periplasm] -> 3 proton [cytosol] + Succinate [cytosol]. Succintate transport via proton symport (3 H), periplasmatic, no gene assigned.
- Succinate [extracellular space] <-> Succinate [periplasm]. Succinate diffusion extracellular to periplasm, no gene assigned.
- ATP [cytosol] + 2 Citrate [periplasm] + Fe3+ [periplasm] + Water [cytosol] -> ADP [cytosol] + 2 Citrate [cytosol] + Fe3+ [cytosol] + proton [cytosol] + hydrogenphosphate [cytosol]. iron (III) dicitrate transport via ABC system, periplasmatic, no gene assigned.
- Carboxycelecoxib Glucuronide [extracellular space] <-> Carboxycelecoxib Glucuronide [periplasm]. Carboxycelecoxib Glucuronide diffusion extracellular to periplasm, no gene assigned.
- Carboxycelecoxib Glucuronide [periplasm] + proton [periplasm] -> Carboxycelecoxib Glucuronide [cytosol] + proton [cytosol]. Glucuronate transport in via proton symport Carboxycelecoxib Glucuronide, periplasmatic, no gene assigned.
- Carboxycelecoxib [cytosol] -> Carboxycelecoxib [periplasm]. beta-glucuronidase reaction product export Carboxycelecoxib, periplasmatic, no gene assigned.
- Carboxycelecoxib [extracellular space] <-> Carboxycelecoxib [periplasm]. Carboxycelecoxib diffusion extracellular to periplasm, no gene assigned.
- Celecoxib Glucuronide [extracellular space] <-> Celecoxib Glucuronide [periplasm]. Celecoxib Glucuronide diffusion extracellular to periplasm, no gene assigned.
- Celecoxib Glucuronide [periplasm] + proton [periplasm] -> Celecoxib Glucuronide [cytosol] + proton [cytosol]. Glucuronate transport in via proton symport Celecoxib Glucuronide, periplasmatic, no gene assigned.
- Celecoxib [cytosol] -> Celecoxib [periplasm]. beta-glucuronidase reaction product export Celecoxib, periplasmatic, no gene assigned.
- Celecoxib [extracellular space] <-> Celecoxib [periplasm]. Celecoxib diffusion extracellular to periplasm, no gene assigned.
- Clopidogrel Carboxylic Acid [cytosol] -> Clopidogrel Carboxylic Acid [periplasm]. beta-glucuronidase reaction product export Clopidogrel Carboxylic Acid, periplasmatic, no gene assigned.
- Clopidogrel Carboxylic Acid [extracellular space] <-> Clopidogrel Carboxylic Acid [periplasm]. Clopidogrel Carboxylic Acid diffusion extracellular to periplasm, no gene assigned.
- Clopidogrel Acyl-Beta-D-Glucuronide [extracellular space] <-> Clopidogrel Acyl-Beta-D-Glucuronide [periplasm]. Clopidogrel Acyl-Beta-D-Glucuronide diffusion extracellular to periplasm, no gene assigned.
- Clopidogrel Acyl-Beta-D-Glucuronide [periplasm] + proton [periplasm] -> Clopidogrel Acyl-Beta-D-Glucuronide [cytosol] + proton [cytosol]. Glucuronate transport in via proton symport Clopidogrel Acyl-Beta-D-Glucuronide, periplasmatic, no gene assigned.
- Chloride [extracellular space] <-> Chloride [periplasm]. Chloride diffusion extracellular to periplasm, no gene assigned.
- Chloride [periplasm] <-> Chloride [cytosol]. Major Facilitator(MFS) TCDB:2.A.1.14.6, periplasmatic, no gene assigned.
- Carbon dioxide [extracellular space] <-> Carbon dioxide [periplasm]. carbon dioxide diffusion extracellular to periplasm, no gene assigned.
- Carbon dioxide [periplasm] <-> Carbon dioxide [cytosol]. CO2 Transporter via Diffusion, periplasmatic, no gene assigned.
- Co2+ [extracellular space] <-> Co2+ [periplasm]. Co2+ diffusion extracellular to periplasm, no gene assigned.
- Co2+ [cytosol] <-> Co2+ [periplasm]. cobalt transport in/out via permease (no H+), periplasmatic, no gene assigned.
- L-Carnitine [extracellular space] <-> L-Carnitine [periplasm]. L-Carnitine diffusion extracellular to periplasm, no gene assigned.
- L-Carnitine [periplasm] + gamma-butyrobetaine [cytosol] <-> L-Carnitine [cytosol] + gamma-butyrobetaine [periplasm]. Carnitine/butyrobetaine antiporter, periplasmatic, no gene assigned.
- gamma-butyrobetaine [extracellular space] <-> gamma-butyrobetaine [periplasm]. gamma-butyrobetaine diffusion extracellular to periplasm, no gene assigned.
- cerivastatin-M1 [cytosol] -> cerivastatin-M1 [periplasm]. beta-glucuronidase reaction product export cerivastatin-M1, periplasmatic, no gene assigned.
- cerivastatin-M1 [extracellular space] <-> cerivastatin-M1 [periplasm]. cerivastatin-M1 diffusion extracellular to periplasm, no gene assigned.
- cerivastatin-M23 [cytosol] -> cerivastatin-M23 [periplasm]. beta-glucuronidase reaction product export cerivastatin-M23, periplasmatic, no gene assigned.
- cerivastatin-M23 [extracellular space] <-> cerivastatin-M23 [periplasm]. cerivastatin-M23 diffusion extracellular to periplasm, no gene assigned.
- cytosine [extracellular space] <-> cytosine [periplasm]. cytosine diffusion extracellular to periplasm, no gene assigned.
- cytosine [periplasm] + proton [periplasm] -> cytosine [cytosol] + proton [cytosol]. cytosine transport in via proton symport, periplasmatic, no gene assigned.
- Cu2+ [extracellular space] <-> Cu2+ [periplasm]. Cu2+ diffusion extracellular to periplasm, no gene assigned.
- ATP [cytosol] + Cu2+ [periplasm] + Water [cytosol] -> ADP [cytosol] + Cu2+ [cytosol] + proton [cytosol] + hydrogenphosphate [cytosol]. Copper transport via ABC system, periplasmatic, no gene assigned.
- ATP [cytosol] + Cu2+ [cytosol] + Water [cytosol] -> ADP [cytosol] + Cu2+ [periplasm] + proton [cytosol] + hydrogenphosphate [cytosol]. Copper export via ATPase, periplasmatic, no gene assigned.

Subsystem: Transport, periplasmatic